Reactions with no subsystem in Parafrankia sp. EUN1f
Subsystem of 102897.3_CoreModel (segrelab/GEM-utilities), a genome-scale metabolic model of Parafrankia sp. EUN1f. It holds 4 reactions and 3 genes.

1. pyruvate ferredoxin oxidoreductase, EC 1.2.7.1
   CO2 + Acetyl-CoA + H+ + Reducedferredoxin ⇌ CoA + Pyruvate + Oxidizedferredoxin  (cytosol)
   Genes: fig|102897.3.peg.3174
   MetaNetX MNXR135089

2. 2-Acetolactate pyruvate-lyase (carboxylating), EC 2.2.1.6
   TPP + ALCTT ⇌ Pyruvate + 2-Hydroxyethyl-ThPP  (cytosol)
   Genes: fig|102897.3.peg.3089 and fig|102897.3.peg.3088
   KEGG R03050; MetaNetX MNXR107912

3. CoreBiomass auto biomass
   0.8977 D-Erythrose4-phosphate + 0.0709 D-fructose-6-phosphate + 1.0789 2-Oxoglutarate + 0.129 Glyceraldehyde3-phosphate + 3.547 NAD + 41.257 ATP + 35.8875 H+ + 0.5191 Phosphoenolpyruvate + 0.205 D-glucose-6-phosphate + 0.8977 ribose-5-phosphate + 1.496 3-Phosphoglycerate + 1.7867 Oxaloacetate + 3.7478 Acetyl-CoA + 2.8328 Pyruvate + 1.8225 NADPH → Biomass + 3.547 NADH + 1.8225 NADP + 41.257 ADP + 3.7478 CoA + 41.257 Phosphate + 41.257 H2O  (cytosol)

4. EnergyProduction auto biomass
   H+ + ATP → ADP + Biomass + Phosphate + H2O  (cytosol)